8-amino-7-oxononanoate biosynthesis IV in an organism or community that the file does not name
Subsystem of filtered-Reactions.tbl (DriesClose/Validation-PaRMMoSaHN), a genome-scale metabolic model of an organism or community that the file does not name. It holds 27 reactions and 4 genes.

1. Dodecanoyl-[acyl-carrier protein]:malonyl-CoA C-acyltransferase(decarboxylating, oxoacyl- and enoyl-reducing), EC 1.3.1.9
   H+ + NADH + (2E)-Dodecenoyl-[acp] => NAD + Dodecanoyl-ACP  (cytosol)
   Genes: KDHFCO_02875 or KDHFCO_09475

2. (3R)-3-Hydroxybutanoyl-[acyl-carrier-protein] hydro-lyase, EC 4.2.1.59, 4.2.1.58, 4.2.1.60, 4.2.1.61
   (R)-3-Hydroxybutanoyl-[acyl-carrier protein] => H2O + But-2-enoyl-[acyl-carrier protein]  (cytosol)
   Genes: KDHFCO_02870 or KDHFCO_09235

3. Butyryl-[acyl-carrier protein]:malonyl-CoA C-acyltransferase(decarboxylating, oxoacyl- and enoyl-reducing), EC 1.3.1.9
   H+ + NADH + But-2-enoyl-[acyl-carrier protein] => NAD + Butyryl-ACP  (cytosol)
   Genes: KDHFCO_02875 or KDHFCO_09475

4. 3-hydroxyacyl-[acyl-carrier-protein] dehydratase (n-C4:0), EC 4.2.1.59, 4.2.1.58, 4.2.1.60, 4.2.1.61
   (R)-3-Hydroxyacyl-[acyl-carrier protein] <=> H2O + But-2-enoyl-[acyl-carrier protein]  (cytosol)
   Genes: KDHFCO_02870 or KDHFCO_09235

5. (3R)-3-Hydroxybutanoyl-[acyl-carrier-protein] hydro-lyase, EC 4.2.1.59, 4.2.1.58, 4.2.1.60, 4.2.1.61
   D-3-Hydroxyhexanoyl-[acp] <=> H2O + (2E)-Hexenoyl-[acp]  (cytosol)
   Genes: KDHFCO_02870 or KDHFCO_09235 or KDHFCO_09475

6. Hexanoyl-[acyl-carrier protein]:malonyl-CoA C-acyltransferase(decarboxylating, oxoacyl- and enoyl-reducing), EC 1.3.1.9
   H+ + NADH + (2E)-Hexenoyl-[acp] => NAD + Hexanoyl-ACP  (cytosol)
   Genes: KDHFCO_02875 or KDHFCO_09475

7. (3R)-3-Hydroxypalmitoyl-[acyl-carrier-protein] hydro-lyase, EC 4.2.1.59, 4.2.1.58, 4.2.1.60, 4.2.1.61
   R-3-hydroxypalmitoyl-acyl-carrierprotein- <=> H2O + (2E)-Hexadecenoyl-[acp]  (cytosol)
   Genes: KDHFCO_02870 or KDHFCO_09235 or KDHFCO_09475

8. Hexadecanoyl-[acyl-carrier protein]:malonyl-CoA C-acyltransferase(decarboxylating, oxoacyl- and enoyl-reducing), EC 1.3.1.9
   H+ + NADH + (2E)-Hexadecenoyl-[acp] => NAD + hexadecanoyl-acp  (cytosol)
   Genes: KDHFCO_02875 or KDHFCO_09475

9. trans hexadecenoyl-[acp] reductase, EC 1.3.1.9
   H+ + NADH + (2E)-Hexadecenoyl-[acp] => NAD + Palmitoyl-ACP  (cytosol)
   Genes: KDHFCO_02875

10. (3R)-3-Hydroxybutanoyl-[acyl-carrier-protein] hydro-lyase, EC 4.2.1.59, 4.2.1.58, 4.2.1.60, 4.2.1.61
   (R)-3-Hydroxydecanoyl-[acyl-carrier protein] <=> H2O + (2E)-Decenoyl-[acp]  (cytosol)
   Genes: KDHFCO_02870 or KDHFCO_09235 or KDHFCO_09475

11. Decanoyl-[acyl-carrier protein]:malonyl-CoA C-acyltransferase(decarboxylating, oxoacyl- and enoyl-reducing), EC 1.3.1.9
   H+ + NADH + (2E)-Decenoyl-[acp] => NAD + Decanoyl-ACP  (cytosol)
   Genes: KDHFCO_02875 or KDHFCO_09475

12. (3R)-3-Hydroxybutanoyl-[acyl-carrier-protein] hydro-lyase, EC 4.2.1.59, 4.2.1.58, 4.2.1.60, 4.2.1.61
   (R)-3-Hydroxyoctanoyl-[acyl-carrier protein] => H2O + (2E)-Octenoyl-[acp]  (cytosol)
   Genes: KDHFCO_02870 or KDHFCO_09235 or KDHFCO_09475

13. Octanoyl-[acyl-carrier protein]:malonyl-CoA C-acyltransferase(decarboxylating, oxoacyl- and enoyl-reducing), EC 1.3.1.9
   H+ + NADH + (2E)-Octenoyl-[acp] => NAD + Octanoyl-ACP  (cytosol)
   Genes: KDHFCO_02875 or KDHFCO_09475

14. (3R)-3-Hydroxypalmitoyl-[acyl-carrier-protein] hydro-lyase, EC 4.2.1.59, 4.2.1.58, 4.2.1.60, 4.2.1.61
   HMA <=> H2O + (2E)-Tetradecenoyl-[acp]  (cytosol)
   Genes: KDHFCO_02870 or KDHFCO_09235 or KDHFCO_09475

15. Tetradecanoyl-[acyl-carrier protein]:malonyl-CoA C-acyltransferase(decarboxylating, oxoacyl- and enoyl-reducing), EC 1.3.1.9
   H+ + NADH + (2E)-Tetradecenoyl-[acp] => NAD + Myristoyl-ACP  (cytosol)
   Genes: KDHFCO_02875 or KDHFCO_09475

16. acyl-[acyl-carrier-protein]:NAD+ oxidoreductase, EC 1.3.1.9
   H+ + NADH + trans-2,3-Dehydroacyl-[acyl-carrier protein] => NAD + Acyl-[acyl-carrier protein]  (cytosol)
   Genes: KDHFCO_02875

17. (3R)-3-Hydroxypalmitoyl-[acyl-carrier protein] hydro-lyase, EC 4.2.1.59, 4.2.1.58, 4.2.1.60, 4.2.1.61
   R-3-hydroxypalmitoyl-acyl-carrierprotein- <=> H2O + 2-Hexadecenoyl-[acyl-carrier protein]  (cytosol)
   Genes: KDHFCO_02870 or KDHFCO_09235

18. rxn07579, EC 1.3.1.9
   H+ + NADH + (2E)-Octadecenoyl-[acp] => NAD + Stearoyl-[acyl-carrier protein]  (cytosol)
   Genes: KDHFCO_02875

19. 3-hydroxyacyl-[acyl-carrier-protein] dehydratase (n-C12:1), EC 4.2.1.59, 4.2.1.58, 4.2.1.60, 4.2.1.61
   (R)-3-hydroxy-cis-dodec-5-enoyl-[acyl-carrier protein] => H2O + trans-3-cis-5-dodecenoyl-[acyl-carrier protein]  (cytosol)
   Genes: KDHFCO_02870 or KDHFCO_09235

20. enoyl-[acyl-carrier-protein] reductase (NADH) (n-C12:1), EC 1.3.1.9
   H+ + NADH + trans-3-cis-5-dodecenoyl-[acyl-carrier protein] <=> NAD + cis-dodec-5-enoyl-[acyl-carrier protein]  (cytosol)
   Genes: KDHFCO_02875

21. 3-hydroxyacyl-[acyl-carrier-protein] dehydratase (n-C14:1), EC 4.2.1.59, 4.2.1.58, 4.2.1.60, 4.2.1.61
   (R)-3-hydroxy-cis-myristol-7-eoyl-[acyl-carrier protein] => H2O + trans-3-cis-7-myristoleoyl-[acyl-carrier protein]  (cytosol)
   Genes: KDHFCO_02870 or KDHFCO_09235

22. enoyl-[acyl-carrier-protein] reductase (NADH) (n-C14:1), EC 1.3.1.9
   H+ + NADH + trans-3-cis-7-myristoleoyl-[acyl-carrier protein] <=> NAD + Tetradecenoyl-ACP  (cytosol)
   Genes: KDHFCO_02875

23. 3-hydroxyacyl-[acyl-carrier-protein] dehydratase (n-C16:1), EC 4.2.1.59, 4.2.1.58, 4.2.1.60, 4.2.1.61
   (R)-3-hydroxy-cis-palm-9-eoyl-[acyl-carrier protein] => H2O + trans-3-cis-9-palmitoleoyl-[acyl-carrier protein]  (cytosol)
   Genes: KDHFCO_02870 or KDHFCO_09235

24. enoyl-[acyl-carrier-protein] reductase (NADH) (n-C16:1), EC 1.3.1.9
   H+ + NADH + trans-3-cis-9-palmitoleoyl-[acyl-carrier protein] <=> NAD + Hexadecenoyl-ACP  (cytosol)
   Genes: KDHFCO_02875

25. 3-hydroxyacyl-[acyl-carrier-protein] dehydratase (n-C18:0), EC 4.2.1.59, 4.2.1.58, 4.2.1.60, 4.2.1.61
   R-3-Hydroxyoctadecanoyl-acyl-carrierprotein- => H2O + trans-octadec-2-enoyl-[acyl-carrier protein]  (cytosol)
   Genes: KDHFCO_02870 or KDHFCO_09235

26. 3-hydroxyacyl-[acyl-carrier-protein] dehydratase (n-C18:1), EC 4.2.1.59, 4.2.1.58, 4.2.1.60, 4.2.1.61
   (R)-3-hydroxy-cis-vacc-11-enoyl-[acyl-carrier protein] => H2O + trans-3-cis-11-vacceoyl-[acyl-carrier protein]  (cytosol)
   Genes: KDHFCO_02870 or KDHFCO_09235

27. enoyl-[acyl-carrier-protein] reductase (NADH) (n-C18:1), EC 1.3.1.9
   H+ + NADH + trans-3-cis-11-vacceoyl-[acyl-carrier protein] <=> NAD + Octadecenoyl-ACP  (cytosol)
   Genes: KDHFCO_02875